A KEGG organism pathway
Organism: Synechocystis sp. PCC 6803 GT-I (Prokaryotes > Bacteria > Cyanobacteriota > Synechocystis)
Genes are placed on KEGG's reference pathway by orthology. The organism may not use every step.

## Reaction sequence 1
(1) D-Glucose 1-phosphate => dTDP-glucose. dTTP + D-Glucose 1-phosphate <=> Diphosphate + dTDP-glucose (R02328, EC 2.7.7.24). Catalysed by glucose-1-phosphate thymidylyltransferase: rfbA (SYNGTI_2252).
(2) dTDP-glucose => dTDP-4-oxo-6-deoxy-D-glucose. dTDP-glucose <=> dTDP-4-oxo-6-deoxy-D-glucose + H2O (R06513, EC 4.2.1.46). Catalysed by dTDP-glucose 4,6-dehydratase: rfbB (SYNGTI_2555).
(3) dTDP-4-oxo-6-deoxy-D-glucose <=> dTDP-4-dehydro-beta-L-rhamnose (R06514, EC 5.1.3.13). Catalysed by dTDP-4-dehydrorhamnose 3,5-epimerase: rfbC (SYNGTI_0327), rfbC (SYNGTI_2018).
(4) dTDP-4-dehydro-beta-L-rhamnose => dTDP-L-rhamnose. dTDP-L-rhamnose + NADP+ <=> dTDP-4-dehydro-beta-L-rhamnose + NADPH + H+ (R02777, EC 1.1.1.133). Catalysed by dTDP-4-dehydrorhamnose reductase: rfbD (SYNGTI_0045).

## Further reactions
* D-Glucose 1-phosphate <=> D-Glucose 6-phosphate (R08639, EC 5.4.2.2). Catalysed by phosphoglucomutase: pgm (SYNGTI_3052).
* 1D-myo-Inositol 3-phosphate => myo-Inositol. 1D-myo-Inositol 3-phosphate + H2O <=> myo-Inositol + Orthophosphate (R01187, EC 3.1.3.25). Catalysed by myo-inositol-1(or 4)-monophosphatase: suhB (SYNGTI_1672), sll1329 (SYNGTI_2943).
* D-Glucose => D-Glucose 6-phosphate. ATP + D-Glucose <=> ADP + D-Glucose 6-phosphate (R00299, EC 2.7.1.2). Catalysed by glucokinase: glk (SYNGTI_2648); glucokinase: xylR (SYNGTI_2067).

This pathway is Streptomycin biosynthesis - Synechocystis sp. PCC 6803 GT-I.
KEGG pathway syt00521
Class: Metabolism > Biosynthesis of other secondary metabolites

Streptomycin is an aminocyclitol-aminoglycoside antibiotic produced by Streptomyces griseus. Streptomycin consists of aminocyclitol (streptidine), 6-deoxyhexose (streptose), and N-methyl-L-glucosamine moieties, which are formed by independent biosynthetic pathways. All of the moieties are derived from D-glucose. The streptidine moiety is synthesized via myo-inositol, which is then oxidized at C-1 and transaminated to give scyllo-inosamine. After phosphorylation, the compound is transamidinated by arginine. The same procedure is repeated at the C-3 position. The streptose moiety is made from D-glucose via a dTDP-glucose pathway. The exact biosynthetic route for the N-methyl-L-glucosamine moiety is unknown, though the biosynthetic gene cluster have been proposed.

## Modules complete in this genome
* dTDP-L-Rha biosynthesis, Glc-1P => dTDP-L-Rha (M00793)
